Cardiolipin Biosynthesis CL(18:2(9Z,11Z)/18:2(9Z,11Z)/18:2(9Z,12Z)/18:1(9Z)) (SMP0216544)

Organism: Homo sapiens
Category: Metabolic

Summary:
Cardiolipin (CL) is an important component of the inner mitochondrial membrane where it constitutes about 20% of the total lipid composition. It is essential for the optimal function of numerous enzymes that are involved in mitochondrial energy metabolism (Wikipedia). Cardiolipin biosynthesis occurs mainly in the mitochondria, but there also exists an alternative synthesis route for CDP-diacylglycerol that takes place in the endoplasmic reticulum. This second route may supplement this pathway. All membrane-localized enzymes are coloured dark green in the image. First, dihydroxyacetone phosphate (or glycerone phosphate) from glycolysis is used by the cytosolic enzyme glycerol-3-phosphate dehydrogenase [NAD(+)] to synthesize sn-glycerol 3-phosphate. Second, the mitochondrial outer membrane enzyme glycerol-3-phosphate acyltransferase esterifies an acyl-group to the sn-1 position of sn-glycerol 3-phosphate to form 1-acyl-sn-glycerol 3-phosphate (lysophosphatidic acid or LPA). Third, the enzyme 1-acyl-sn-glycerol-3-phosphate acyltransferase converts LPA into phosphatidic acid (PA or 1,2-diacyl-sn-glycerol 3-phosphate) by esterifying an acyl-group to the sn-2 position of the glycerol backbone. PA is then transferred to the inner mitochondrial membrane to continue cardiolipin synthesis. Fourth, magnesium-dependent phosphatidate cytidylyltransferase catalyzes the conversion of PA into CDP-diacylglycerol. Fifth, CDP-diacylglycerol--glycerol-3-phosphate 3-phosphatidyltransferase synthesizes phosphatidylglycerophosphate (PGP). Sixth, phosphatidylglycerophosphatase and protein-tyrosine phosphatase dephosphorylates PGP to form phosphatidylglycerol (PG). Last, cardiolipin synthase catalyzes the synthesis of cardiolipin by transferring a phosphatidyl group from a second CDP-diacylglycerol to PG. It requires a divalent metal cation cofactor.

Proteins:
Glycerol-3-phosphate dehydrogenase [NAD(+)], cytoplasmic (GPD1, P21695); 1-Acyl-sn-glycerol-3-phosphate acyltransferase epsilon (AGPAT5, Q9NUQ2); Phosphatidate cytidylyltransferase 2 (CDS2, O95674); CDP-diacylglycerol--glycerol-3-phosphate 3-phosphatidyltransferase, mitochondrial (PGS1, Q32NB8); Phosphatidylglycerophosphatase and protein-tyrosine phosphatase 1 (PTPMT1, Q8WUK0); Cardiolipin synthase (CRLS1, Q9UJA2); Glycerol-3-phosphate acyltransferase

Genes in the diagram:
GPAM

Metabolites:
(9Z,11Z)-Octadecadienoyl-CoA; CDP-DG(18:2(9Z,11Z)/18:2(9Z,11Z)); CDP-DG(18:2(9Z,12Z)/18:1(9Z)); Coenzyme A; Cytidine monophosphate; Cytidine triphosphate; Dihydroxyacetone phosphate; Glycerol 3-phosphate; Hydrogen Ion; NAD; NADH; PG(16:0/16:0); Phosphate; Pyrophosphate; Water

Reactions among these elements:
1. Dihydroxyacetone phosphate + NADH => Glycerol 3-phosphate + NAD; enzyme: Glycerol-3-phosphate dehydrogenase [NAD(+)], cytoplasmic (GPD1)

References:
PMID 16678169, PMID 21173190, PMID 22409430, PMID 18238778, PMID 16460752, PMID 24549054, PMID 7772607, PMID 14702039, PMID 17974005